# Butanoate metabolism - Mycobacterium sp. JLS
KEGG pathway mjl00650
Organism: Mycobacterium sp. JLS (Prokaryotes > Bacteria > Actinomycetota > Mycobacterium)
Genes are placed on KEGG's reference pathway by orthology. The organism may not use every step.
Class: Metabolism > Carbohydrate metabolism

## GABA (gamma-Aminobutyrate) shunt (module M00027, complete in this genome)
Step 1: L-Glutamate => 4-Aminobutanoate. L-Glutamate <=> 4-Aminobutanoate + CO2 (R00261, EC 4.1.1.15). Catalysed by glutamate decarboxylase: Mjls_1172.
Step 2: 4-Aminobutanoate <=> Succinate semialdehyde. 4-Aminobutanoate + 2-Oxoglutarate <=> Succinate semialdehyde + L-Glutamate (R01648, EC 2.6.1.19). Catalysed by 4-aminobutyrate aminotransferase / (S)-3-amino-2-methylpropionate transaminase / 5-aminovalerate transaminase: Mjls_2313.
Step 3: Succinate semialdehyde => Succinate. Succinate semialdehyde + NAD+ + H2O <=> Succinate + NADH + H+ (R00713, EC 1.2.1.16). Catalysed by succinate-semialdehyde dehydrogenase / glutarate-semialdehyde dehydrogenase: Mjls_4713. Alternatively: Succinate semialdehyde + NADP+ + H2O <=> Succinate + NADPH + H+ (R00714, EC 1.2.1.16, 1.2.1.79). Catalysed by succinate-semialdehyde dehydrogenase / glutarate-semialdehyde dehydrogenase: Mjls_4713.

## Ketone body biosynthesis, acetyl-CoA => acetoacetate/3-hydroxybutyrate/acetone (module M00088, partly present)
Step 1: Acetyl-CoA <=> Acetoacetyl-CoA. 2 Acetyl-CoA <=> CoA + Acetoacetyl-CoA (R00238, EC 2.3.1.9). Catalysed by acetyl-CoA C-acetyltransferase: Mjls_4705, Mjls_4876, Mjls_3119, Mjls_3235, Mjls_3850, Mjls_4383, Mjls_2819, Mjls_1739, Mjls_5063, Mjls_5075, Mjls_5018, Mjls_0231, Mjls_4151, Mjls_1761.
Step 2: Acetoacetyl-CoA + Acetyl-CoA => (S)-3-Hydroxy-3-methylglutaryl-CoA. Reaction R01978. No gene is listed for this step.
Step 3: (S)-3-Hydroxy-3-methylglutaryl-CoA => Acetoacetate + Acetyl-CoA. (S)-3-Hydroxy-3-methylglutaryl-CoA <=> Acetyl-CoA + Acetoacetate (R01360, EC 4.1.3.4). Catalysed by hydroxymethylglutaryl-CoA lyase: Mjls_1558.
Step 4: Acetoacetate <=> (R)-3-Hydroxybutanoate. (R)-3-Hydroxybutanoate + NAD+ <=> Acetoacetate + NADH + H+ (R01361, EC 1.1.1.30). Catalysed by 3-hydroxybutyrate dehydrogenase: Mjls_5086.
Step 5: From the product of step 3: Acetoacetate => Acetone. Reaction R01366. No gene is listed for this step.

## Further reactions
* Acetoacetate <=> Acetoacetyl-CoA. Succinyl-CoA + Acetoacetate <=> Succinate + Acetoacetyl-CoA (R00410, EC 2.8.3.5). Catalysed by 3-oxoacid CoA-transferase subunit A: Mjls_1402; 3-oxoacid CoA-transferase subunit B: Mjls_1403.
* Acetoacetate => Acetoacetyl-CoA. ATP + Acetoacetate + CoA <=> AMP + Diphosphate + Acetoacetyl-CoA (R01357, EC 6.2.1.16). Catalysed by acetoacetyl-CoA synthetase: Mjls_5085.
* Propan-2-ol <=> Acetone. Propan-2-ol + NAD+ <=> Acetone + NADH + H+ (R10703, EC 1.1.1.-). Catalysed by alcohol dehydrogenase: Mjls_1100.
* Succinate <=> Fumarate. Quinone + Succinate <=> Hydroquinone + Fumarate (R02164, EC 1.3.5.1). Catalysed by succinate dehydrogenase flavoprotein subunit: Mjls_0243, Mjls_1254, Mjls_2241, Mjls_1608; succinate dehydrogenase iron-sulfur subunit: Mjls_0242, Mjls_1253; succinate dehydrogenase cytochrome b subunit: Mjls_1256; succinate dehydrogenase membrane anchor subunit: Mjls_1255.
* (R)-Malate <=> Pyruvate. (R)-Malate + NAD+ <=> Pyruvate + CO2 + NADH + H+ (R00215, EC 1.1.1.83). Catalysed by tartrate dehydrogenase/decarboxylase / D-malate dehydrogenase: Mjls_2612.
* Pyruvate => (S)-2-Acetolactate. (S)-2-Acetolactate + CO2 <=> 2 Pyruvate (R00226, EC 2.2.1.6). Catalysed by acetolactate synthase I/II/III large subunit: Mjls_2953, Mjls_1886, Mjls_4777; acetolactate synthase I/III small subunit: Mjls_1887.
* (R)-Acetoin <=> (R,R)-Butane-2,3-diol. (R,R)-Butane-2,3-diol + NAD+ <=> (R)-Acetoin + NADH + H+ (R02946, EC 1.1.1.4). Catalysed by (R,R)-butanediol dehydrogenase / meso-butanediol dehydrogenase / diacetyl reductase: Mjls_2235, Mjls_1619, Mjls_1641; meso-butanediol dehydrogenase / (S,S)-butanediol dehydrogenase / diacetyl reductase: Mjls_0618, Mjls_2460.
* Diacetyl => (R)-Acetoin. (R)-Acetoin + NAD+ <=> Diacetyl + NADH + H+ (R02855, EC 1.1.1.303). Catalysed by (R,R)-butanediol dehydrogenase / meso-butanediol dehydrogenase / diacetyl reductase: Mjls_2235, Mjls_1619, Mjls_1641; meso-butanediol dehydrogenase / (S,S)-butanediol dehydrogenase / diacetyl reductase: Mjls_0618, Mjls_2460.
* Diacetyl => (S)-Acetoin. Diacetyl + NADH + H+ <=> (S)-Acetoin + NAD+ (R09078, EC 1.1.1.304). Catalysed by meso-butanediol dehydrogenase / (S,S)-butanediol dehydrogenase / diacetyl reductase: Mjls_0618, Mjls_2460; meso-butanediol dehydrogenase / (S,S)-butanediol dehydrogenase / diacetyl reductase: Mjls_3405.
* (S)-Acetoin <=> (S,S)-Butane-2,3-diol. (S,S)-Butane-2,3-diol + NAD+ <=> (S)-Acetoin + NADH + H+ (R03707, EC 1.1.1.76). Catalysed by meso-butanediol dehydrogenase / (S,S)-butanediol dehydrogenase / diacetyl reductase: Mjls_0618, Mjls_2460; meso-butanediol dehydrogenase / (S,S)-butanediol dehydrogenase / diacetyl reductase: Mjls_3405.
* Pyruvate => Acetyl-CoA. 2 Reduced ferredoxin + Acetyl-CoA + CO2 + 2 H+ <=> 2 Oxidized ferredoxin + Pyruvate + CoA (R01196, EC 1.2.7.1, 1.2.7.11). Catalysed by 2-oxoglutarate/2-oxoacid ferredoxin oxidoreductase subunit alpha: Mjls_3572; 2-oxoglutarate/2-oxoacid ferredoxin oxidoreductase subunit beta: Mjls_3571; pyruvate-ferredoxin/flavodoxin oxidoreductase: Mjls_5233.
* Butanal => Butanoyl-CoA. Butanal + CoA + NAD+ <=> Butanoyl-CoA + NADH + H+ (R01172, EC 1.2.1.10). Catalysed by acetaldehyde dehydrogenase / alcohol dehydrogenase: Mjls_0186; acetaldehyde dehydrogenase: Mjls_5043, Mjls_4223.
* Crotonoyl-CoA <=> (S)-3-Hydroxybutanoyl-CoA. (S)-3-Hydroxybutanoyl-CoA <=> Crotonoyl-CoA + H2O (R03026, EC 4.2.1.17). Catalysed by enoyl-CoA hydratase: Mjls_4387, Mjls_3628, Mjls_2482, Mjls_1839; 3-hydroxyacyl-CoA dehydrogenase / enoyl-CoA hydratase / 3-hydroxybutyryl-CoA epimerase: Mjls_4875.
* (S)-3-Hydroxybutanoyl-CoA <=> Acetoacetyl-CoA. (S)-3-Hydroxybutanoyl-CoA + NAD+ <=> Acetoacetyl-CoA + NADH + H+ (R01975, EC 1.1.1.35). Catalysed by 3-hydroxyacyl-CoA dehydrogenase / enoyl-CoA hydratase / 3-hydroxybutyryl-CoA epimerase: Mjls_4875.
* (S)-3-Hydroxybutanoyl-CoA <=> Acetoacetyl-CoA. (S)-3-Hydroxybutanoyl-CoA + NADP+ <=> Acetoacetyl-CoA + NADPH + H+ (R01976, EC 1.1.1.157). Catalysed by 3-hydroxybutyryl-CoA dehydrogenase: Mjls_0630.
* (S)-3-Hydroxybutanoyl-CoA <=> (R)-3-Hydroxybutanoyl-CoA (R03276, EC 5.1.2.3). Catalysed by 3-hydroxyacyl-CoA dehydrogenase / enoyl-CoA hydratase / 3-hydroxybutyryl-CoA epimerase: Mjls_4875.
* meso-2,3-Butanediol <=> (S)-Acetoin. meso-2,3-Butanediol + NAD+ <=> (S)-Acetoin + NADH + H+ (R10504, EC 1.1.1.-). Catalysed by (R,R)-butanediol dehydrogenase / meso-butanediol dehydrogenase / diacetyl reductase: Mjls_2235, Mjls_1619, Mjls_1641.
* meso-2,3-Butanediol <=> (R)-Acetoin. meso-2,3-Butanediol + NAD+ <=> (R)-Acetoin + NADH + H+ (R10505, EC 1.1.1.-). Catalysed by meso-butanediol dehydrogenase / (S,S)-butanediol dehydrogenase / diacetyl reductase: Mjls_0618, Mjls_2460; meso-butanediol dehydrogenase / (S,S)-butanediol dehydrogenase / diacetyl reductase: Mjls_3405.

## Modules complete in this genome
* GABA (gamma-Aminobutyrate) shunt (M00027)
